One carbon pool by folate in Acidimicrobium ferrooxidans DSM 10331
Subsystem of KBase model GCF_000023265.1, a genome-scale metabolic model of Acidimicrobium ferrooxidans DSM 10331. It holds 5 reactions and 2 genes.
The model file names no subsystems; reactions are grouped by the subsystem or pathway that their identifiers have in BiGG, VMH, KEGG or MetaCyc, so a group may be only a fragment of its pathway.

1. 5-methyltetrahydrofolate:NADP+ oxidoreductase (rxn00910_c0), EC 1.5.1.20
   NADP + 5-Methyltetrahydrofolate <=> NADPH + H+ + 5-10-Methylenetetrahydrofolate  (cytosol)
   Genes: AFER_RS01670

2. 5,10-methylenetetrahydrofolate:NADP+ oxidoreductase (rxn00907_c0), EC 1.5.1.5
   NADP + 5-10-Methylenetetrahydrofolate <=> NADPH + 5-10-Methenyltetrahydrofolate  (cytosol)
   Genes: AFER_RS01665

3. 5,10-Methenyltetrahydrofolate 5-hydrolase(decyclizing) (rxn01211_c0), EC 3.5.4.9
   H2O + 5-10-Methenyltetrahydrofolate <=> H+ + 10-Formyltetrahydrofolate  (cytosol)
   Genes: AFER_RS01665

4. 5-methyltetrahydrofolate:NAD+ oxidoreductase (rxn04954_c0), EC 1.5.1.20
   NAD + 5-Methyltetrahydrofolate <=> NADH + H+ + 5-10-Methylenetetrahydrofolate  (cytosol)
   Genes: AFER_RS01670

5. 5,6,7,8-Tetrahydrofolate:NADP+ oxidoreductase (rxn00686_c0), EC 1.5.1.3
   NADPH + H+ + Dihydrofolate => NADP + Tetrahydrofolate  (cytosol)

Genes: AFER_RS01670, AFER_RS01665